Pentose phosphate pathway in Escherichia coli O83 H1 str NRG 857C
Subsystem of AGORA2 Escherichia coli O83 H1 str NRG 857C, a genome-scale metabolic model of Escherichia coli O83 H1 str NRG 857C, version 2.01. It holds 28 reactions and 27 genes.

1. 5-dehydro-D-gluconate reductase, EC 1.1.1.69
   5-Dehydro-D-gluconate + H+ + NADPH ⇌ D-gluconate + NADP+  (cytosol)
   Genes: NRG857_21695
   MetaNetX MNXR7181

2. gluconokinase, EC 2.7.1.12
   ATP + D-gluconate → 6-Phospho-D-gluconate + ADP + H+  (cytosol)
   Genes: NRG857_21705 or NRG857_17050
   Rhea 19436; KEGG R01737; MetaNetX MNXR100390

3. 6-phosphogluconate dehydratase, EC 4.2.1.12
   6-Phospho-D-gluconate → 2-Dehydro-3-deoxy-D-gluconate 6-phosphate + H2O  (cytosol)
   Genes: 685038.3.1870_2.peg
   MetaNetX MNXR1874

4. 2-dehydro-3-deoxy-phosphogluconate aldolase, EC 4.1.2.14
   2-Dehydro-3-deoxy-D-gluconate 6-phosphate → Glyceraldehyde 3-phosphate + Pyruvate  (cytosol)

5. 2-Deoxy-D-ribose-5-phosphate acetaldehyde-lyase, EC 4.1.2.4
   2-deoxy-D-ribose 5-phosphate(2-) ⇌ Acetaldehyde + Glyceraldehyde 3-phosphate  (cytosol)
   Genes: NRG857_22155
   MetaNetX MNXR50871

6. Transaldolase, EC 2.2.1.2
   Glyceraldehyde 3-phosphate + Sedoheptulose 7-phosphate ⇌ D-Erythrose 4-phosphate + D-Fructose 6-phosphate  (cytosol)
   Genes: 685038.3.2499_41.peg or 685038.3.7_41.peg
   KEGG R01827; MetaNetX MNXR104715

7. Sedoheptulose 1,7-bisphosphate D-glyceraldehyde-3-phosphate-lyase, EC 4.1.2.13
   Sedoheptulose 1,7-bisphosphate ⇌ Dihydroxyacetone phosphate + D-Erythrose 4-phosphate  (cytosol)
   Genes: NRG857_14340 or NRG857_10645
   MetaNetX MNXR2186

8. Transketolase, EC 2.2.1.1
   D-Erythrose 4-phosphate + D-xylulose 5-phosphate(2-) ⇌ D-Fructose 6-phosphate + Glyceraldehyde 3-phosphate  (cytosol)
   Genes: 685038.3.2500_42.peg or 685038.3.2942_42.peg or 685038.3.3887_42.peg
   KEGG R01830; MetaNetX MNXR104869

9. Transketolase, EC 2.2.1.1
   alpha-D-Ribose 5-phosphate + D-xylulose 5-phosphate(2-) ⇌ Glyceraldehyde 3-phosphate + Sedoheptulose 7-phosphate  (cytosol)
   Genes: 685038.3.2500_42.peg or 685038.3.2942_42.peg or 685038.3.3887_42.peg
   MetaNetX MNXR104868

10. ATPSedoheptulose 7-phosphate 1-phosphotransferase, EC 2.7.1.11
   ATP + Sedoheptulose 7-phosphate → ADP + H+ + Sedoheptulose 1,7-bisphosphate  (cytosol)
   Genes: NRG857_19550
   MetaNetX MNXR4174

11. Phosphogluconate Dehydrogenase, EC 1.1.1.351, 1.1.1.44
   6-Phospho-D-gluconate + NADP+ → CO2 + NADPH + D-ribulose 5-phosphate(2-)  (cytosol)
   Genes: 685038.3.2089_18.peg
   Rhea 10119; KEGG R01528; MetaNetX MNXR100389

12. Ribulose 5-Phosphate 3-Epimerase, EC 5.1.3.1
   D-ribulose 5-phosphate(2-) ⇌ D-xylulose 5-phosphate(2-)  (cytosol)
   Genes: NRG857_10065 or NRG857_16760
   KEGG R01529; MetaNetX MNXR104083

13. Ribose-5-Phosphate Isomerase, EC 5.3.1.6
   alpha-D-Ribose 5-phosphate ⇌ D-ribulose 5-phosphate(2-)  (cytosol)
   Genes: 685038.3.2036_40.peg or 685038.3.4192_40.peg
   MetaNetX MNXR104084

14. Deoxyribokinase, EC 2.7.1.15
   ATP + 2-deoxy-D-ribose → 2-deoxy-D-ribose 5-phosphate(2-) + ADP + H+  (cytosol)
   Genes: NRG857_18685
   Rhea 30874; KEGG R02750; MetaNetX MNXR97781

15. 2-Deoxy-D-Ribose 1-Phosphate 1, 5-Phosphomutase Ec:5.4.2.7
   2-Deoxy-D-ribose 1-phosphate ⇌ 2-deoxy-D-ribose 5-phosphate(2-)  (cytosol)
   Genes: NRG857_22165
   MetaNetX MNXR4396

16. glucose 6-phosphate dehydrogenase
   D-Glucose 6-phosphate + NADP+ → 6-phospho-D-glucono-1,5-lactone + H+ + NADPH  (cytosol)
   Genes: NRG857_09280

17. 6-Phosphogluconolactonase, EC 3.1.1.31
   6-phospho-D-glucono-1,5-lactone + H2O → 6-Phospho-D-gluconate + H+  (cytosol)
   Genes: 685038.3.690_32.peg
   Rhea 12559; KEGG R02035; MetaNetX MNXR102539

18. Glucose dehydrogenase (ubiquinone-8 as acceptor), periplasmatic
   D-glucose [periplasm] + H2O [periplasm] + Ubiquinone-8 [cytosol] → D-gluconate [periplasm] + H+ [periplasm] + Ubiquinol-8 [cytosol]

19. beta-D-Glucose:quinone 1-oxoreductase (menaquinone)
   beta D-glucose + Menaquinone 8 ⇌ Gluconolactone + Menaquinol 8  (cytosol)
   Genes: 685038.3.128_17.peg

20. beta-D-Glucose:quinone 1-oxoreductase (ubiquinone), irreversible
   beta D-glucose + Ubiquinone-8 → Gluconolactone + Ubiquinol-8  (cytosol)
   Genes: 685038.3.128_17.peg

21. L-idonate 5-dehydrogenase, EC 1.1.1.264
   5-Dehydro-D-gluconate + H+ + NADH ⇌ L-Idonate + NAD+  (cytosol)
   Genes: NRG857_21700
   MetaNetX MNXR21918

22. L-indonate 5-dehydrogenase (NADP), EC 1.1.1.264
   5-Dehydro-D-gluconate + H+ + NADPH → L-Idonate + NADP+  (cytosol)
   Genes: NRG857_21700
   MetaNetX MNXR6719

23. Phosphopentomutase, EC 5.4.2.-, 5.4.2.2, 5.4.2.7
   alpha-D-Ribose 1-phosphate ⇌ alpha-D-Ribose 5-phosphate  (cytosol)
   Genes: NRG857_22165
   MetaNetX MNXR103115

24. Phosphoribosylpyrophosphate Synthetase, EC 2.7.6.1
   ATP + alpha-D-Ribose 5-phosphate ⇌ AMP + H+ + 5-Phospho-alpha-D-ribose 1-diphosphate  (cytosol)
   Genes: NRG857_06180
   MetaNetX MNXR103215

25. Ribokinase, EC 2.7.1.15
   ATP + D-ribose → ADP + H+ + alpha-D-Ribose 5-phosphate  (cytosol)
   Genes: NRG857_18685
   MetaNetX MNXR103431

26. D-Ribulokinase, EC 2.7.1.47
   ATP + D-ribulose → ADP + H+ + D-ribulose 5-phosphate(2-)  (cytosol)
   Genes: NRG857_00325

27. L-ribulokinase (L-ribulose), EC 2.7.1.16
   ATP + L-Ribulose → ADP + H+ + L-Ribulose 5-phosphate  (cytosol)
   Genes: NRG857_00325
   MetaNetX MNXR5448

28. Xylulokinase, EC 2.7.1.17
   ATP + D-xylulose → ADP + H+ + D-xylulose 5-phosphate(2-)  (cytosol)
   Genes: NRG857_17745
   KEGG R01639; MetaNetX MNXR105255